AGORA2 Streptococcus pneumoniae EU NP03: Propanoate metabolism
Organism: Streptococcus pneumoniae EU NP03
3 reactions and 4 genes.

- 2-Oxobutanoate + CoA -> Formate + Propanoyl-CoA in the cytosol. 2-Oxobutanoate formate lyase (EC 2.3.1.54), encoded by CN66_RS04670 or CN66_RS05580.
- phosphate + Propanoyl-CoA -> CoA + Propanoyl phosphate in the cytosol. Phosphate acetyltransferase (EC 2.3.1.8), encoded by CN66_RS08445.
- ADP + Propanoyl phosphate <-> ATP + Propionate in the cytosol. Propionate kinase (EC 2.7.2.1), encoded by CN66_RS12855.